# Cardiolipin Biosynthesis CL(22:5(4Z,7Z,10Z,13Z,16Z)/16:0/22:5(4Z,7Z,10Z,13Z,16Z)/18:2(9Z,12Z)) (SMP0072246, PW073262)

Organism: Mus musculus
Category: Metabolic

## Steps
1. NADH + Dihydroxyacetone phosphate + Hydrogen Ion => NAD + Glycerol 3-phosphate; catalysed by Glycerol-3-phosphate dehydrogenase [NAD(+)], cytoplasmic (Gpd1)
2. Osbondoyl-CoA + Glycerol 3-phosphate => Coenzyme A + LPA(22:5(4Z,7Z,10Z,13Z,16Z)/0:0); catalysed by Glycerol-3-phosphate acyltransferase 1, mitochondrial (Gpam)
3. Palmityl-CoA + LPA(22:5(4Z,7Z,10Z,13Z,16Z)/0:0) => Coenzyme A + PA(22:5(4Z,7Z,10Z,13Z,16Z)/16:0); catalysed by 1-acyl-sn-glycerol-3-phosphate acyltransferase epsilon (Agpat5)
4. Transport: PA(22:5(4Z,7Z,10Z,13Z,16Z)/16:0) [Mitochondrial Outer Membrane] => PA(22:5(4Z,7Z,10Z,13Z,16Z)/16:0) [Mitochondrial Inner Membrane]
5. Cytidine triphosphate + PA(22:5(4Z,7Z,10Z,13Z,16Z)/16:0) => Pyrophosphate + CDP-DG(22:5(4Z,7Z,10Z,13Z,16Z)/16:0); catalysed by Phosphatidate cytidylyltransferase 2 (Cds2); EC 2.7.7.41
6. Glycerol 3-phosphate + CDP-DG(22:5(4Z,7Z,10Z,13Z,16Z)/16:0) => Cytidine monophosphate + PGP(22:5(4Z,7Z,10Z,13Z,16Z)/16:0); catalysed by CDP-diacylglycerol--glycerol-3-phosphate 3-phosphatidyltransferase, mitochondrial (Pgs1); EC 2.7.8.5
7. Water + PGP(22:5(4Z,7Z,10Z,13Z,16Z)/16:0) => PG(22:5(4Z,7Z,10Z,13Z,16Z)/16:0) + Phosphate; catalysed by Phosphatidylglycerophosphatase and protein-tyrosine phosphatase 1 (Ptpmt1)
8. PG(22:5(4Z,7Z,10Z,13Z,16Z)/16:0) + CDP-DG(22:5(4Z,7Z,10Z,13Z,16Z)/18:2(9Z,12Z)) => Cytidine monophosphate + CL(22:5(4Z,7Z,10Z,13Z,16Z)/16:0/22:5(4Z,7Z,10Z,13Z,16Z)/18:2(9Z,12Z)); catalysed by Cardiolipin synthase (CMP-forming) (Crls1)

## Linked pathways
Glycolysis via Dihydroxyacetone phosphate

## Proteins
Glycerol-3-phosphate acyltransferase 1, mitochondrial (Gpam, Q61586); Phosphatidylglycerophosphatase and protein-tyrosine phosphatase 1 (Ptpmt1, Q66GT5); CDP-diacylglycerol--glycerol-3-phosphate 3-phosphatidyltransferase, mitochondrial (Pgs1, Q8BHF7); Phosphatidate cytidylyltransferase 2 (Cds2, Q99L43); 1-acyl-sn-glycerol-3-phosphate acyltransferase epsilon (Agpat5, Q9D1E8); Cardiolipin synthase (CMP-forming) (Crls1, Q80ZM8); Glycerol-3-phosphate dehydrogenase [NAD(+)], cytoplasmic (Gpd1, P13707)

## Metabolites
CDP-DG(22:5(4Z,7Z,10Z,13Z,16Z)/16:0); CDP-DG(22:5(4Z,7Z,10Z,13Z,16Z)/18:2(9Z,12Z)); CL(22:5(4Z,7Z,10Z,13Z,16Z)/16:0/22:5(4Z,7Z,10Z,13Z,16Z)/18:2(9Z,12Z)); Coenzyme A; Cytidine monophosphate; Cytidine triphosphate; Dihydroxyacetone phosphate; Glycerol 3-phosphate; Hydrogen Ion; LPA(22:5(4Z,7Z,10Z,13Z,16Z)/0:0); NAD; NADH; Osbondoyl-CoA; PA(22:5(4Z,7Z,10Z,13Z,16Z)/16:0); PG(22:5(4Z,7Z,10Z,13Z,16Z)/16:0); PGP(22:5(4Z,7Z,10Z,13Z,16Z)/16:0); Palmityl-CoA; Phosphate; Pyrophosphate; Water

## Summary
Cardiolipin (CL) is an important component of the inner mitochondrial membrane where it constitutes about 20% of the total lipid composition. It is essential for the optimal function of numerous enzymes that are involved in mitochondrial energy metabolism (Wikipedia). Cardiolipin biosynthesis occurs mainly in the mitochondria, but there also exists an alternative synthesis route for CDP-diacylglycerol that takes place in the endoplasmic reticulum. This second route may supplement this pathway. All membrane-localized enzymes are coloured dark green in the image. First, dihydroxyacetone phosphate (or glycerone phosphate) from glycolysis is used by the cytosolic enzyme glycerol-3-phosphate dehydrogenase [NAD(+)] to synthesize sn-glycerol 3-phosphate. Second, the mitochondrial outer membrane enzyme glycerol-3-phosphate acyltransferase esterifies an acyl-group to the sn-1 position of sn-glycerol 3-phosphate to form 1-acyl-sn-glycerol 3-phosphate (lysophosphatidic acid or LPA). Third, the enzyme 1-acyl-sn-glycerol-3-phosphate acyltransferase converts LPA into phosphatidic acid (PA or 1,2-diacyl-sn-glycerol 3-phosphate) by esterifying an acyl-group to the sn-2 position of the glycerol backbone. PA is then transferred to the inner mitochondrial membrane to continue cardiolipin synthesis. Fourth, magnesium-dependent phosphatidate cytidylyltransferase catalyzes the conversion of PA into CDP-diacylglycerol. Fifth, CDP-diacylglycerol--glycerol-3-phosphate 3-phosphatidyltransferase synthesizes phosphatidylglycerophosphate (PGP). Sixth, phosphatidylglycerophosphatase and protein-tyrosine phosphatase dephosphorylates PGP to form phosphatidylglycerol (PG). Last, cardiolipin synthase catalyzes the synthesis of cardiolipin by transferring a phosphatidyl group from a second CDP-diacylglycerol to PG. It requires a divalent metal cation cofactor.